Vitamin B2 metabolism in Sutterella wadsworthensis 3_1_45B
Subsystem of AGORA 1.03 Sutterella wadsworthensis 3_1_45B, a genome-scale metabolic model of Sutterella wadsworthensis 3_1_45B. It holds 11 reactions and 8 genes.

1. 3,4-Dihydroxy-2-butanone-4-phosphate synthase (DB4PS), EC 4.1.99.12
   D-ribulose 5-phosphate(2-) -> 3,4-dihydroxy-2-butanone 4-phosphate + Formate + proton  (cytosol)
   Genes: 742821.3.peg.153

2. riboflavin synthase (RBFSa), EC 2.5.1.78, 2.5.1.9
   4-(1-D-Ribitylamino)-5-aminouracil + 3,4-dihydroxy-2-butanone 4-phosphate -> 6,7-Dimethyl-8-(1-D-ribityl)lumazine + 2 Water + hydrogenphosphate  (cytosol)
   Genes: 742821.3.peg.1486

3. riboflavin synthase (RBFSb), EC 2.5.1.9
   2 6,7-Dimethyl-8-(1-D-ribityl)lumazine -> 4-(1-D-Ribitylamino)-5-aminouracil + Riboflavin  (cytosol)
   Genes: 742821.3.peg.1492

4. Riboflavin Kinase (RBFK), EC 2.7.1.26
   ATP + Riboflavin -> ADP + FMN + proton  (cytosol)
   Genes: 742821.3.peg.1621

5. FMN Adenylyltransferase (FMNAT), EC 2.7.7.2
   ATP + FMN + proton -> Flavin adenine dinucleotide oxidized + Diphosphate  (cytosol)
   Genes: 742821.3.peg.1621

6. GTP cyclohydrolase II (GTPCII)
   GTP + 3 Water -> 2,5-Diamino-6-hydroxy-4-(5-phosphoribosylamino)-pyrimidine + Formate + 2 proton + Diphosphate  (cytosol)
   Genes: 742821.3.peg.153

7. diaminohydroxyphosphoribosylaminopyrimidine deaminase (DHPPDA)
   2,5-Diamino-6-hydroxy-4-(5-phosphoribosylamino)-pyrimidine + Water + proton -> 5-Amino-6-(5-phosphoribosylamino)uracil + Ammonium  (cytosol)
   Genes: 742821.3.peg.1493

8. 5-amino-6-(5-phosphoribosylamino)uracil reductase (APRAUR), EC 1.1.1.193
   5-Amino-6-(5-phosphoribosylamino)uracil + proton + Nicotinamide adenine dinucleotide phosphate - reduced -> 5-Amino-6-(5-phosphoribitylamino)uracil + Nicotinamide adenine dinucleotide phosphate  (cytosol)
   Genes: 742821.3.peg.1493

9. pyrimidine phosphatase (PMDPHT), EC 3.1.3.-, 3.1.3.104
   5-Amino-6-(5-phosphoribitylamino)uracil + Water -> 4-(1-D-Ribitylamino)-5-aminouracil + hydrogenphosphate  (cytosol)

10. GTP diphosphokinase (GTPDPK), EC 2.7.6.5
   ATP + GTP -> AMP + Guanosine 3-diphosphate 5-triphosphate + proton  (cytosol)
   Genes: 742821.3.peg.1958 or 742821.3.peg.2019

11. 5-Nucleotidase (dTMP) (NTD5_a), EC 3.1.3.35, 3.1.3.5, 3.1.3.89
   Water + NMN -> hydrogenphosphate + N-Ribosylnicotinamide  (cytosol)
   Genes: 742821.3.peg.281